Heme synthesis in Escherichia coli p0305293 6
Subsystem of AGORA2 Escherichia coli p0305293 6, a genome-scale metabolic model of Escherichia coli p0305293 6, version 2.01. It holds 9 reactions and 8 genes.

1. Ferrochelatase, Cytosol (FCLTc)
   Fe2+ + Protoporphyrin => 2 H+ + Protoheme  (cytosol)
   Genes: ECP03052936_RS21060

2. Heme O synthase (HEMEOS), EC 2.5.1.-
   Farnesyl diphosphate + H2O + Protoheme => Heme O + Diphosphate  (cytosol)
   Genes: ECP03052936_RS21295

3. glutamate-1-semialdehyde aminotransferase (G1SAT), EC 5.4.3.8
   L-Glutamate 1-semialdehyde <=> 5-Amino-4-oxopentanoate  (cytosol)
   Genes: ECP03052936_RS22465

4. Porphobilinogen Synthase (PPBNGS), EC 4.2.1.24
   2 5-Amino-4-oxopentanoate => 2 H2O + H+ + Porphobilinogen  (cytosol)
   Genes: ECP03052936_RS21535

5. Hydroxymethylbilane Synthase (HMBS), EC 2.5.1.61, 4.3.1.8
   H2O + 4 Porphobilinogen => Hydroxymethylbilane + 4 Ammonium  (cytosol)
   Genes: ECP03052936_RS05060

6. Uroporphyrinogen-Iii Synthase (UPP3S), EC 4.2.1.75
   Hydroxymethylbilane => H2O + Uroporphyrinogen III  (cytosol)
   Genes: ECP03052936_RS05065

7. Uroporphyrinogen Decarboxylase (Uroporphyrinogen Iii) (UPPDC1), EC 4.1.1.37
   4 H+ + Uroporphyrinogen III => 4 CO2 + Coproporphyrinogen III  (cytosol)
   Genes: ECP03052936_RS04095

8. Coproporphyrinogen Oxidase (O2 Required) (CPPPGO), EC 1.3.3.3
   Coproporphyrinogen III + 2 H+ + O2 => 2 CO2 + 2 H2O + Protoporphyrinogen IX  (cytosol)
   Genes: ECP03052936_RS11625

9. uroporphyrinogen decarboxylase (uroporphyrinogen I) (UPPDC2b), EC 4.1.1.37
   UroporphyrinogenI + 4 H+ => 4 CO2 + Coproporphyrinogen I  (cytosol)
   Genes: ECP03052936_RS04095